Fatty acid metabolism - Georgenia sp. TF02-10
KEGG pathway gew01212
Organism: Georgenia sp. TF02-10 (Prokaryotes > Bacteria > Actinomycetota > Georgenia)
Genes are placed on KEGG's reference pathway by orthology. The organism may not use every step.
Only part of this genome's gene assignments is listed here.
Class: Pathway map

[Reactions]
* Acetoacetyl-[acp] => (3R)-3-Hydroxybutanoyl-[acyl-carrier protein]. (3R)-3-Hydroxybutanoyl-[acyl-carrier protein] + NADP+ <=> Acetoacetyl-[acp] + NADPH + H+ (R04533, EC 1.1.1.100). Catalysed by 3-oxoacyl-[acyl-carrier protein] reductase: MF406_17130, MF406_18330.
* 3-Oxohexanoyl-[acp] => (3R)-3-Hydroxyhexanoyl-[acyl-carrier protein]. (3R)-3-Hydroxyhexanoyl-[acyl-carrier protein] + NADP+ <=> 3-Oxohexanoyl-[acp] + NADPH + H+ (R04953, EC 1.1.1.100). Catalysed by 3-oxoacyl-[acyl-carrier protein] reductase: MF406_17130, MF406_18330.
* 3-Oxooctanoyl-[acp] => (3R)-3-Hydroxyoctanoyl-[acyl-carrier protein]. (3R)-3-Hydroxyoctanoyl-[acyl-carrier protein] + NADP+ <=> 3-Oxooctanoyl-[acp] + NADPH + H+ (R04536, EC 1.1.1.100). Catalysed by 3-oxoacyl-[acyl-carrier protein] reductase: MF406_17130, MF406_18330.
* 3-Oxodecanoyl-[acp] => (3R)-3-Hydroxydecanoyl-[acyl-carrier protein]. (3R)-3-Hydroxydecanoyl-[acyl-carrier protein] + NADP+ <=> 3-Oxodecanoyl-[acp] + NADPH (R04534, EC 1.1.1.100). Catalysed by 3-oxoacyl-[acyl-carrier protein] reductase: MF406_17130, MF406_18330.
* 3-Oxododecanoyl-[acp] => (3R)-3-Hydroxydodecanoyl-[acyl-carrier protein]. (3R)-3-Hydroxydodecanoyl-[acyl-carrier protein] + NADP+ <=> 3-Oxododecanoyl-[acp] + NADPH + H+ (R04964, EC 1.1.1.100). Catalysed by 3-oxoacyl-[acyl-carrier protein] reductase: MF406_17130, MF406_18330.
* 3-Oxotetradecanoyl-[acp] => (3R)-3-Hydroxytetradecanoyl-[acyl-carrier protein]. (3R)-3-Hydroxytetradecanoyl-[acyl-carrier protein] + NADP+ <=> 3-Oxotetradecanoyl-[acp] + NADPH + H+ (R04566, EC 1.1.1.100). Catalysed by 3-oxoacyl-[acyl-carrier protein] reductase: MF406_17130, MF406_18330.
* 3-Oxohexadecanoyl-[acp] => (3R)-3-Hydroxypalmitoyl-[acyl-carrier protein]. (3R)-3-Hydroxypalmitoyl-[acyl-carrier protein] + NADP+ <=> 3-Oxohexadecanoyl-[acp] + NADPH + H+ (R04543, EC 1.1.1.100). Catalysed by 3-oxoacyl-[acyl-carrier protein] reductase: MF406_17130, MF406_18330.
* Palmitoyl-CoA => trans-Hexadec-2-enoyl-CoA. Palmitoyl-CoA + FAD <=> trans-Hexadec-2-enoyl-CoA + FADH2 (R01279, EC 1.3.3.6). Catalysed by acyl-CoA oxidase: MF406_17115.
* Tetradecanoyl-CoA => trans-Tetradec-2-enoyl-CoA. Tetradecanoyl-CoA + FAD <=> trans-Tetradec-2-enoyl-CoA + FADH2 (R03990, EC 1.3.3.6). Catalysed by acyl-CoA oxidase: MF406_17115.
* Lauroyl-CoA => 2-trans-Dodecenoyl-CoA. Lauroyl-CoA + FAD <=> 2-trans-Dodecenoyl-CoA + FADH2 (R03857, EC 1.3.3.6). Catalysed by acyl-CoA oxidase: MF406_17115.
* Decanoyl-CoA => trans-Dec-2-enoyl-CoA. Decanoyl-CoA + FAD <=> trans-Dec-2-enoyl-CoA + FADH2 (R04754, EC 1.3.3.6). Catalysed by acyl-CoA oxidase: MF406_17115.
* Octanoyl-CoA => trans-Oct-2-enoyl-CoA. Octanoyl-CoA + FAD <=> trans-Oct-2-enoyl-CoA + FADH2 (R03777, EC 1.3.3.6). Catalysed by acyl-CoA oxidase: MF406_17115.
* Hexanoyl-CoA => trans-Hex-2-enoyl-CoA. Hexanoyl-CoA + FAD <=> trans-Hex-2-enoyl-CoA + FADH2 (R04751, EC 1.3.3.6). Catalysed by acyl-CoA oxidase: MF406_17115.
* 3-Oxohexanoyl-CoA <=> Butanoyl-CoA + Acetyl-CoA. Acetyl-CoA + Butanoyl-CoA <=> CoA + 3-Oxohexanoyl-CoA (R01177, EC 2.3.1.9). Catalysed by acetyl-CoA C-acetyltransferase: MF406_17125.
* Butanoyl-CoA <=> Crotonoyl-CoA. Butanoyl-CoA + FAD <=> FADH2 + Crotonoyl-CoA (R01175, EC 1.3.3.6). Catalysed by acyl-CoA oxidase: MF406_17115.
* Acetoacetyl-CoA <=> Acetyl-CoA. 2 Acetyl-CoA <=> CoA + Acetoacetyl-CoA (R00238, EC 2.3.1.9). Catalysed by acetyl-CoA C-acetyltransferase: MF406_17125.
* (6Z,9Z,12Z,15Z,18Z,21Z)-Tetracosahexaenoyl-CoA => (2E,6Z,9Z,12Z,15Z,18Z,21Z)-Tetracosaheptaenoyl-CoA. (6Z,9Z,12Z,15Z,18Z,21Z)-Tetracosahexaenoyl-CoA + Oxygen <=> (2E,6Z,9Z,12Z,15Z,18Z,21Z)-Tetracosaheptaenoyl-CoA + Hydrogen peroxide (R07934, EC 1.3.3.6). Catalysed by acyl-CoA oxidase: MF406_17115.
* (6Z,9Z,12Z,15Z,18Z)-Tetracosapentaenoyl-CoA => (2E,6Z,9Z,12Z,15Z,18Z)-Tetracosahexaenoyl-CoA. (6Z,9Z,12Z,15Z,18Z)-Tetracosapentaenoyl-CoA + Oxygen <=> (2E,6Z,9Z,12Z,15Z,18Z)-Tetracosahexaenoyl-CoA + Hydrogen peroxide (R07950, EC 1.3.3.6). Catalysed by acyl-CoA oxidase: MF406_17115.
* Acetyl-CoA => Malonyl-CoA. ATP + Acetyl-CoA + HCO3- <=> ADP + Orthophosphate + Malonyl-CoA (R00742, EC 6.4.1.2). Catalysed by acetyl-CoA/propionyl-CoA/long-chain acyl-CoA carboxylase, biotin carboxylase, biotin carboxyl carrier protein: MF406_05385.
* 3-Oxostearoyl-[acp] => (3R)-3-Hydroxyoctadecanoyl-[acyl-carrier protein]. 3-Oxostearoyl-[acp] + NADPH + H+ <=> (3R)-3-Hydroxyoctadecanoyl-[acyl-carrier protein] + NADP+ (R07763, EC 1.1.1.100). Catalysed by 3-oxoacyl-[acyl-carrier protein] reductase: MF406_17130, MF406_18330.
